# Cardiolipin Biosynthesis CL(15:1(11Z)/15:1(9Z)/15:1(9Z)/15:1(11Z)) (PW011922)

Organism: Saccharomyces cerevisiae S288C
Source: YMDB

## Proteins
Probable 1-acyl-sn-glycerol-3-phosphate acyltransferase (SLC1, YDL052C, P33333); Glycerol-3-phosphate O-acyltransferase 1 (GPT1, YBL011W, P32784); Glycerol-3-phosphate O-acyltransferase 2 (GPT2, YKR067W, P36148); Lysophospholipid acyltransferase (ALE1, YOR175C, Q08548); CDP-diacylglycerol--glycerol-3-phosphate 3-phosphatidyltransferase (PGS1, YCL004W, P25578); Phosphatidate cytidylyltransferase (CDS1, YBR029C, P38221); Cardiolipin synthase (CRD1, YDL142C, Q07560); Lipase 5 (TGL5, YOR081C, Q12043); Lipase 4 (TGL4, YKR089C, P36165); Phosphatidylglycerophosphatase GEP4, mitochondrial (GEP4, YHR100C, P38812); Taz1p (N1NWI7); Cld1p (N1P9W4); Mitochondrial distribution and morphology protein 35 (MDM35, YKL053C-A, O60200); Mitochondrial distribution and morphology protein 10 (MDM10, YAL010C, P18409); Maintenance of mitochondrial morphology protein 1 (MMM1, YLL006W, P41800); Mitochondrial distribution and morphology protein 34 (MDM34, YGL219C, P53083); Phosphatidate cytidylyltransferase, mitochondrial (TAM41, YGR046W, P53230); Protein UPS1, mitochondrial (UPS1, YLR193C, Q05776); Lysophosphatidic acid:oleoyl-CoA acyltransferase 1 (LOA1, YPR139C, Q06508); Mitochondrial distribution and morphology protein 12 (MDM12, YOL009C, Q92328)

## Metabolites
Coenzyme A; Glycerol 3-phosphate; Pyrophosphate; LPA(16:0/0:0); Cytidine triphosphate; Palmityl-CoA; Dihydroxyacetone phosphate; Cytidine monophosphate; NADPH; NADP; hexadec-2-enoyl-CoA; palmitoyl-CoA; hydron; water; phosphate; PA(16:0/16:1(9Z)); CL(15:1(11Z)/15:1(9Z)/15:1(9Z)/15:1(11Z)); 1-MLCL(0:0/16:0/16:0/16:0); 2-MLCL(16:0/16:0/16:0/0:0); CDP-DG(15:1(11Z)/15:1(9Z)); CDP-DG(15:1(9Z)/15:1(11Z)); PA(15:1(11Z)/15:1(9Z)); PGP(15:1(11Z)/15:1(9Z)); PG(15:1(11Z)/15:1(9Z)); Glycerone phosphate

## Reactions of these enzymes among the pathway's metabolites
1. PA(15:1(11Z)/15:1(9Z)) + Hydrogen Ion + Cytidine triphosphate => Pyrophosphate + CDP-DG(15:1(11Z)/15:1(9Z)); enzyme: Phosphatidate cytidylyltransferase (CDS1), Phosphatidate cytidylyltransferase, mitochondrial (TAM41)
2. CDP-DG(15:1(11Z)/15:1(9Z)) + Glycerol 3-phosphate => PGP(15:1(11Z)/15:1(9Z)) + Hydrogen Ion + Cytidine monophosphate; enzyme: CDP-diacylglycerol--glycerol-3-phosphate 3-phosphatidyltransferase (PGS1)
3. PGP(15:1(11Z)/15:1(9Z)) + Water => Phosphate + PG(15:1(11Z)/15:1(9Z)); enzyme: Phosphatidylglycerophosphatase GEP4, mitochondrial (GEP4)
4. PG(15:1(11Z)/15:1(9Z)) + CDP-DG(15:1(9Z)/15:1(11Z)) => Cytidine monophosphate + Hydrogen Ion + CL(15:1(11Z)/15:1(9Z)/15:1(9Z)/15:1(11Z)); enzyme: Cardiolipin synthase (CRD1)
5. CL(15:1(11Z)/15:1(9Z)/15:1(9Z)/15:1(11Z)) => 1-MLCL(0:0/16:0/16:0/16:0); enzyme: Cld1p (N1P9W4)
6. 2-MLCL(16:0/16:0/16:0/0:0) => CL(15:1(11Z)/15:1(9Z)/15:1(9Z)/15:1(11Z)); enzyme: Taz1p (N1NWI7)